Pathway: Carbon fixation in photosynthetic organisms - Haemophilus influenzae 86-028NP (nontypeable)
KEGG pathway hit00710
Organism: Haemophilus influenzae 86-028NP (nontypeable) (Prokaryotes > Bacteria > other Gammaproteobacteria > Haemophilus)
Genes are placed on KEGG's reference pathway by orthology. The organism may not use every step.
Class: Metabolism > Energy metabolism

[CAM (Crassulacean acid metabolism), dark (module M00168, complete in this genome)]
(1) Phosphoenolpyruvate + CO2 => Oxaloacetate. Orthophosphate + Oxaloacetate <=> H2O + Phosphoenolpyruvate + CO2 (R00345, EC 4.1.1.31). Catalysed by phosphoenolpyruvate carboxylase: ppc (NTHI1403).
(2) Oxaloacetate => (S)-Malate. (S)-Malate + NAD+ <=> Oxaloacetate + NADH + H+ (R00342, EC 1.1.1.37). Catalysed by malate dehydrogenase: mdh (NTHI1381).

[Reductive pentose phosphate cycle (Calvin cycle) (module M00165, partly present)]
(1) CO2 + D-Ribulose 1,5-bisphosphate => 3-Phospho-D-glycerate. Reaction R00024. No gene is listed for this step.
(2) 3-Phospho-D-glycerate => 3-Phospho-D-glyceroyl phosphate. ATP + 3-Phospho-D-glycerate <=> ADP + 3-Phospho-D-glyceroyl phosphate (R01512, EC 2.7.2.3). Catalysed by phosphoglycerate kinase: pgk (NTHI0651).
(3) 3-Phospho-D-glyceroyl phosphate => D-Glyceraldehyde 3-phosphate. D-Glyceraldehyde 3-phosphate + Orthophosphate + NAD+ <=> 3-Phospho-D-glyceroyl phosphate + NADH + H+ (R01061, EC 1.2.1.12). Catalysed by glyceraldehyde 3-phosphate dehydrogenase (phosphorylating): gapA (NTHI0001).
(4) D-Glyceraldehyde 3-phosphate <=> Glycerone phosphate (R01015, EC 5.3.1.1). Catalysed by triosephosphate isomerase (TIM): tpiA (NTHI0800).
(5) D-Glyceraldehyde 3-phosphate + Glycerone phosphate => D-Fructose 1,6-bisphosphate. D-Fructose 1,6-bisphosphate <=> Glycerone phosphate + D-Glyceraldehyde 3-phosphate (R01068, EC 4.1.2.13). Catalysed by fructose-bisphosphate aldolase, class II: fba (NTHI0650).
(6) D-Fructose 1,6-bisphosphate => D-Fructose 6-phosphate. D-Fructose 1,6-bisphosphate + H2O <=> D-Fructose 6-phosphate + Orthophosphate (R00762, EC 3.1.3.11). Catalysed by fructose-1,6-bisphosphatase II: glpX (NTHI0789); fructose-1,6-bisphosphatase I: fbp (NTHI1394).
(7) D-Fructose 6-phosphate + D-Glyceraldehyde 3-phosphate <=> D-Erythrose 4-phosphate + D-Xylulose 5-phosphate (R01067, EC 2.2.1.1). Catalysed by transketolase: tktA (NTHI1189).
(8) D-Erythrose 4-phosphate + Glycerone phosphate => Sedoheptulose 1,7-bisphosphate. Sedoheptulose 1,7-bisphosphate <=> Glycerone phosphate + D-Erythrose 4-phosphate (R01829, EC 4.1.2.13). Catalysed by fructose-bisphosphate aldolase, class II: fba.
(9) From the product of step 7: D-Erythrose 4-phosphate + D-Fructose 6-phosphate => Sedoheptulose 7-phosphate + D-Glyceraldehyde 3-phosphate. Sedoheptulose 7-phosphate + D-Glyceraldehyde 3-phosphate <=> D-Erythrose 4-phosphate + D-Fructose 6-phosphate (R08575, EC 2.2.1.2). Catalysed by transaldolase: talB (NTHI1293).
(10) From the product of step 8: Sedoheptulose 1,7-bisphosphate => Sedoheptulose 7-phosphate. Reaction R01845. No gene is listed for this step.
(11) Sedoheptulose 7-phosphate + D-Glyceraldehyde 3-phosphate <=> D-Ribose 5-phosphate + D-Xylulose 5-phosphate (R01641, EC 2.2.1.1). Catalysed by transketolase: tktA.
(12) D-Ribose 5-phosphate <=> D-Ribulose 5-phosphate (R01056, EC 5.3.1.6). Catalysed by ribose 5-phosphate isomerase A: rpiA (NTHI0595).
(13) From the product of step 11: D-Xylulose 5-phosphate => D-Ribulose 5-phosphate. D-Ribulose 5-phosphate <=> D-Xylulose 5-phosphate (R01529, EC 5.1.3.1). Catalysed by ribulose-phosphate 3-epimerase: rpe (NTHI0698).
(14) D-Ribulose 5-phosphate => D-Ribulose 1,5-bisphosphate. Reaction R01523. No gene is listed for this step.

[Further reactions]
- Oxaloacetate => Phosphoenolpyruvate. ATP + Oxaloacetate <=> ADP + Phosphoenolpyruvate + CO2 (R00341, EC 4.1.1.49). Catalysed by phosphoenolpyruvate carboxykinase (ATP): pckA (NTHI0973).
- (S)-Malate <=> Pyruvate + CO2. (S)-Malate + NADP+ <=> Pyruvate + CO2 + NADPH + H+ (R00216, EC 1.1.1.40). Catalysed by malate dehydrogenase (oxaloacetate-decarboxylating)(NADP+): mao2 (NTHI1920).

[Modules complete in this genome]
- CAM (Crassulacean acid metabolism), dark (M00168)
